# Nitrogen cycle - Rhodococcus koreensis
KEGG pathway rko01310
Organism: Rhodococcus koreensis (Prokaryotes > Bacteria > Actinomycetota > Rhodococcus)
Derived from the reference map by orthology, which does not show that the pathway is active here.
Class: Pathway map

[Dissimilatory nitrate reduction, nitrate => ammonia (module M00530, complete in this genome)]
(1) Nitrate => Nitrite. Nitrite + Acceptor + H2O <=> Nitrate + Reduced acceptor (R00798, EC 1.7.99.-). Catalysed by nitrate reductase / nitrite oxidoreductase, alpha subunit: JWS14_36325; nitrate reductase / nitrite oxidoreductase, beta subunit: narH (JWS14_36330); nitrate reductase gamma subunit: narI (JWS14_36340). Alternatively: Nitrate + Hydroquinone <=> Nitrite + Quinone + H2O (R09497, EC 1.7.5.1). Catalysed by nitrate reductase / nitrite oxidoreductase, alpha subunit: JWS14_36325; nitrate reductase / nitrite oxidoreductase, beta subunit: narH; nitrate reductase gamma subunit: narI.
(2) Nitrite => Ammonia. Ammonia + 3 NAD+ + 2 H2O <=> Nitrite + 3 NADH + 3 H+ (R00787, EC 1.7.1.15, 1.7.1.4). Catalysed by nitrite reductase (NADH) large subunit: nirB (JWS14_34595); nitrite reductase (NADH) small subunit: nirD (JWS14_34600); nitrite reductase [NAD(P)H] small subunit: JWS14_04525; nitrite reductase [NAD(P)H] large subunit: JWS14_04520.

[Modules complete in this genome]
* Dissimilatory nitrate reduction, nitrate => ammonia (M00530)
